AGORA2 Bifidobacterium animalis lactis CNCM I 2494: Pyruvate metabolism
Organism: Bifidobacterium animalis lactis CNCM I 2494
11 reactions and 11 genes.

1. acetaldehyde dehydrogenase (acetylating) (ACALD), EC 1.2.1.10
   Acetaldehyde + CoA + NAD+ <-> Acetyl-CoA + H+ + NADH  (cytosol)
   Genes: 1042403.6.peg.392
   MetaNetX MNXR353

2. Acetyl-CoA:carbon-dioxide ligase (ADP-forming) (ACCOACL), EC 6.4.1.2
   Acetyl-CoA + Carboxybiotin-carboxyl-carrier protein -> Holocarboxylase (biotin covalent bound to Lys residue of apoC) + Malonyl-CoA  (cytosol)
   Genes: 1042403.6.peg.327 and 1042403.6.peg.327
   MetaNetX MNXR48676

3. phosphotransacetylase (PTAr), EC 2.3.1.8
   Acetyl-CoA + phosphate <-> Acetyl phosphate + CoA  (cytosol)
   Genes: 1042403.6.peg.980
   MetaNetX MNXR4502

4. acetate kinase (ACKr), EC 2.7.2.1
   Acetate + ATP <-> Acetyl phosphate + ADP  (cytosol)
   Genes: 1042403.6.peg.981
   MetaNetX MNXR390

5. 2-Oxogluterate synthase (AKGS), EC 1.2.4.2, 1.8.1.4, 2.3.1.61
   CO2 + NADH + Succinyl-CoA -> 2-Oxoglutarate + CoA + NAD+  (cytosol)
   Genes: 1042403.6.peg.719
   MetaNetX MNXR595

6. alcohol dehydrogenase (glycerol) (ALCD19), EC 1.1.1.1
   D-Glyceraldehyde + H+ + NADH <-> Glycerol + NAD+  (cytosol)
   Genes: 1042403.6.peg.124 or 1042403.6.peg.392
   MetaNetX MNXR68334

7. L-Lactate dehydrogenase, irreversible (L_LACD)
   2 Ferricytochrome c + L-lactate -> 2 Ferrocytochrome C + 2 H+ + Pyruvate  (cytosol)
   Genes: 1042403.6.peg.1228 or 1042403.6.peg.333

8. pyruvate formate lyase (PFL), EC 2.3.1.54
   CoA + Pyruvate -> Acetyl-CoA + Formate  (cytosol)
   Genes: 1042403.6.peg.1089 or 1042403.6.peg.1088
   MetaNetX MNXR4175

9. L-Lactate dehydrogenase (ubiquinone) (L_LACD2), EC 1.1.2.3
   L-lactate + Ubiquinone-8 -> Pyruvate + Ubiquinol-8  (cytosol)
   Genes: 1042403.6.peg.1228 or 1042403.6.peg.333
   MetaNetX MNXR55668

10. L-Lactate dehydrogenase (menaquinone) (L_LACD3), EC 1.1.2.3
   L-lactate + Menaquinone 8 -> Menaquinol 8 + Pyruvate  (cytosol)
   Genes: 1042403.6.peg.1228 or 1042403.6.peg.333
   MetaNetX MNXR69304

11. phosphoenolpyruvate carboxylase, reversible (PPCr), EC 4.1.1.31
   H+ + Oxaloacetate + phosphate <-> CO2 + H2O + Phosphoenolpyruvate  (cytosol)
   Genes: 1042403.6.peg.69
   MetaNetX MNXR4381

Genes: 1042403.6.peg.392, 1042403.6.peg.327, 1042403.6.peg.981, 1042403.6.peg.719, 1042403.6.peg.124, 1042403.6.peg.1228, 1042403.6.peg.333, 1042403.6.peg.1089, 1042403.6.peg.1088, 1042403.6.peg.69, 1042403.6.peg.980